Path2Models BMID000000141288: Steroid degradation
Organism: Eubacterium eligens (strain ATCC 27750 / VPI C15-48)
6 reactions.
The model assigns no subsystems; reactions are grouped by the KEGG pathway of their KEGG reaction, so a group may be only a fragment of its pathway. Arrows are two-way because the pipeline did not curate directions.

1. 4,5:9,10-diseco-3-hydroxy-5,9,17-trioxoandrosta-1(10),2-diene-4-oate hydrolase ( (2Z,4Z)-2-hydroxyhexa-2,4-dienoate-forming), EC 3.7.1.17
   H2O + 3-Hydroxy-5,9,17-trioxo-4,5:9,10-disecoandrosta-1(10),2-dien-4-oate <=> H(+) + 2-Hydroxy-cis-hex-2,4-dienoate + 9,17-dioxo-1,2,3,4,10,19-hexanorandrostan-5-oate  (intracellular)

2. 3,4-Dihydroxy-9,10-secoandrosta-1,3,5(10)-triene-9,17-dione:oxygen 4,5-oxidoreductase (decyclizing), EC 1.13.11.25
   H(+) + 3-Hydroxy-5,9,17-trioxo-4,5:9,10-disecoandrosta-1(10),2-dien-4-oate <=> 3,4-dihydroxy-9,10-secoandrosta-1,3,5(10)-triene-9,17-dione + dioxygen  (intracellular)

3. 3-hydroxy-9,10-secoandrosta-1,3,5(10)-triene-9,17-dione,FMNH2:oxygen oxidoreductase, EC 1.14.14.12
   H(+) + H2O + 3,4-dihydroxy-9,10-secoandrosta-1,3,5(10)-triene-9,17-dione + flavin mononucleotide <=> FMNH2 + dioxygen + 3-hydroxy-9,10-secoandrosta-1,3,5(10)-triene-9,17-dione  (intracellular)

4. R09885
   3-hydroxy-9,10-secoandrosta-1,3,5(10)-triene-9,17-dione <=> 9alpha-hydroxyandrosta-1,4-diene-3,17-dione  (intracellular)

5. androsta-1,4-diene-3,17-dione,NADH:oxygen oxidoreductase (9alpha-hydroxylating), EC 1.14.13.142
   H2O + 9alpha-hydroxyandrosta-1,4-diene-3,17-dione + NAD(+) <=> H(+) + NADH(2-) + androsta-1,4-diene-3,17-dione + dioxygen  (intracellular)

6. androstenedione:acceptor Delta1-oxidoreductase, EC 1.3.99.4
   androstenedione + an oxidized electron acceptor <=> AH2 + androsta-1,4-diene-3,17-dione  (intracellular)